MetaCyc:TCA cycle II (plants and fungi) in an organism or community that the file does not name
Subsystem of Model Exported from COBRA Toolbox (emilpaulitz/PCM), a genome-scale metabolic model of an organism or community that the file does not name. It holds 8 reactions and 2 genes.

1. 2-oxoglutarate:NAD+ 2-oxidoreductase (CoA-succinylating); (R08549), EC 1.2.1.105
   alpha-Ketoglutarate, 2-Oxoglutarate + CoA + NAD+ + 0.447799 prot_standard → NADH + Succinyl-CoA + CO2, carbon dioxide  (chloroplast)
   Note: Evidence and GPR from Uniprot or BRENDA

2. (S)-malate:NAD+ oxidoreductase (R00342), EC 1.1.1.37
   Malate + NAD+ + 0.0020638 prot_G00916 → NADH + Oxaloacetate + H+, proton  (chloroplast)
   Genes: ATTsu_0_3G43410

3. (S)-malate:NAD+ oxidoreductase (reversible) (R00342_REV), EC 1.1.1.37
   NADH + Oxaloacetate + H+, proton + 0.00214358 prot_G00916 → Malate + NAD+  (chloroplast)
   Genes: ATTsu_0_3G43410

4. (S)-malate hydro-lyase (fumarate-forming) (R01082), EC 4.2.1.2
   Malate + 0.447799 prot_standard → H2O, water + Fumarate  (chloroplast)
   Note: Imported from aragem model, gpr from Uniprot

5. acetyl-CoA:oxaloacetate C-acetyltransferase (thioester-hydrolysing) (R00351), EC 2.3.3.1, 2.3.3.3, 2.3.3.5, 2.3.3.16
   H2O, water + [FA0705] CoA 2:0 [Acetyl coenzyme A] + Oxaloacetate + 0.447799 prot_standard → H+, proton + Citrate + CoA  (chloroplast)

6. citrate hydro-lyase (cis-aconitate-forming) (R01325), EC 4.2.1.3
   Citrate + 4.73108 prot_G00582 → H2O, water + cis-Aconitate  (chloroplast)
   Genes: ATTsu_0_2G13550

7. (S)-malate hydro-lyase (fumarate-forming) (reversible) (R01082_REV), EC 4.2.1.2
   H2O, water + Fumarate + 0.447799 prot_standard → Malate  (chloroplast)
   Note: Imported from aragem model, gpr from Uniprot

8. citrate hydro-lyase (cis-aconitate-forming) (reversible) (R01325_REV), EC 4.2.1.3
   H2O, water + cis-Aconitate + 4.82206 prot_G00582 → Citrate  (chloroplast)
   Genes: ATTsu_0_2G13550

Genes: ATTsu_0_3G43410, ATTsu_0_2G13550